One subsystem of AGORA2 Escherichia coli KTE198, a genome-scale metabolic model of Escherichia coli KTE198, version 2.01: 5 reactions and 8 genes.

- ATP + H+ + Propionate -> Propinol adenylate + Diphosphate in the cytosol. Propanoate:CoA ligase (AMP-forming) irreversible, encoded by A157_RS12995 or WP_000078239.1.
- Propinol adenylate + CoA <-> AMP + H+ + Propanoyl-CoA in the cytosol. Propinol Adenylate:Coa Ligase (AMP-Forming) Ec:6.2.1.17 Ec:6.2.1.1, encoded by WP_000078239.1 or A157_RS12995.
- ATP + D-glycerate -> 3-Phospho-D-glycerate + ADP + H+ in the cytosol. ATP:(R)-Glycerate 3-Phosphotransferase Ec:2.7.1.31, encoded by (WP_001333621.1 or A157_RS08610) or (A157_RS22070 or WP_000789751.1 or A157_RS02465).
- Isocitrate + NADP+ <-> oxalatosuccinate(3-) + H+ + NADPH in the cytosol. Isocitrate:NADP+ Oxidoreductase (Decarboxylating) Ec:1.1.1.42, encoded by A157_RS05160.
- oxalatosuccinate(3-) + H+ -> 2-Oxoglutarate + CO2 in the cytosol. Oxalosuccinate:NADP+ Oxidoreductase (Decarboxylating) Ec:1.1.1.42, encoded by A157_RS05160.

Subsystem: Unassigned